blankName (saracardoso/Metabolic_Models): Cysteine and methionine metabolism
Organism: Homo sapiens
40 reactions and 39 genes.

1. MAR03877, EC 3.3.1.1
   H2O + SAH => adenosine + homocysteine  (cytosol)
   Genes: AHCY or AHCYL2 or AHCYL1
   Evidence: PMID 8093102

2. MAR03879, EC 4.2.1.22
   homocysteine + serine => H2O + L-cystathionine  (cytosol)
   Genes: CBS
   Evidence: PMID 681363

3. MAR03881, EC 4.4.1.1
   H2O + L-cystathionine => 2-oxobutyrate + cysteine + H+ + NH3  (cytosol)
   Genes: CTH
   Evidence: PMID 10212249, 629532 Closed in the default model.

4. MAR03912, EC 2.6.1.1, 2.6.1.3
   AKG + cysteine <=> glutamate + mercaptopyruvate  (cytosol)
   Genes: GOT1 or GOT2
   Evidence: PMID 7426616, 7719646

5. MAR05391, EC 2.6.1.5
   4-methylthio-2-oxobutanoic acid + glutamate => AKG + methionine  (cytosol)
   Genes: TAT Closed in the default model.

6. MAR08066, EC 2.6.1.1, 2.6.1.3
   3-sulfopyruvate + glutamate <=> AKG + L-cysteate  (cytosol)
   Genes: GOT1 or GOT2

7. MAR03875, EC 2.5.1.6
   ATP + H2O + methionine => Pi + PPi + SAM  (cytosol)
   Genes: MAT2B or MAT1A or MAT2A
   Evidence: PMID 7213623 Closed in the default model.

8. MAR05390, EC 1.4.3.2
   H2O + methionine + O2 => 4-methylthio-2-oxobutanoic acid + H+ + H2O2 + NH3  (cytosol)
   Genes: IL4I1

9. Methionine Transaminase (MAR09953), EC 3.1.1.3
   methionine + pyruvate => alanine + 4-Methyl-Thio-Oxo-Butyrate  (cytosol)
   Evidence: PMID 1770796, 3689352, 7848263, 619045 Closed in the default model.

10. Methionine Decarboxylase (MAR09954), EC 3.1.1.3
   H+ + 4-Methyl-Thio-Oxo-Butyrate => CO2 + 3-Methyl-Thio-Propionate  (cytosol)
   Evidence: PMID 100496, 619045 Closed in the default model.

11. MAR03928, EC 2.8.1.2
   H+ + mercaptopyruvate + sulfite => H2S2O3 + pyruvate  (cytosol)
   Genes: MPST or TST
   Evidence: PMID 1953758, 851908 Closed in the default model.

12. L-Cysteine L-Homocysteine-Lyase (Deaminating) (MAR02027), EC 4.4.1.1
   cysteine + H2O <=> H+ + H2S + NH4+ + pyruvate  (cytosol)
   Genes: CTH
   Evidence: PMID 10212249, 629532

13. MAR04323, EC 4.2.1.22
   H+ + H2S + serine => cysteine + H2O  (cytosol)
   Genes: CBS
   Evidence: PMID 681363 Closed in the default model.

14. MAR03996, EC 1.8.1.6
   cystine + H+ + NADH <=> 2 cysteine + NAD+  (cytosol)

15. MAR04302, EC 4.4.1.1, 4.4.1.8
   cysteine + H2O => 2 H+ + H2S + NH3 + pyruvate  (cytosol)
   Genes: CTH
   Evidence: PMID 10212249, 629532 Closed in the default model.

16. MAR08685
   3-mercaptolactate + cysteine + NAD+ => 3-mercaptolactate-cysteine-disulfide + H+ + NADH  (cytosol) Closed in the default model.

17. Formation of Sulfocysteine (MAR08993)
   cysteine + H+ + sulfite => S-Sulfo-L-Cysteine  (cytosol)
   Evidence: PMID 2621485 Closed in the default model.

18. MAR06515, EC 2.8.1.2
   mercaptopyruvate + sulfite => pyruvate + thiosulfate  (cytosol)
   Genes: MPST or TST

19. MAR06518, EC 2.8.1.2
   hydrogen-cyanide + mercaptopyruvate => H+ + pyruvate + thiocyanate  (cytosol)
   Genes: MPST or TST

20. MAR03917, EC 2.1.1.13
   5-methyl-THF + homocysteine => H+ + methionine + THF  (cytosol)
   Genes: MTR
   Evidence: PMID 7961628, 9013615 Closed in the default model.

21. MAR03920, EC 3.1.1.2
   H2O + homocysteine-thiolactone <=> H+ + homocysteine  (cytosol)
   Genes: PON1 or PON3 or PON2
   Evidence: PMID 12234471, 11226414

22. Formation of Homocystine (MAR11299)
   2 GSH + L-Homocystine <=> GSSG + 2 homocysteine  (cytosol)
   Evidence: PMID 6808450, 24302617

23. MAR03919, EC 3.5.1.14
   H2O + N-acetylmethionine => acetate + methionine  (cytosol)
   Genes: ABHD14A-ACY1 or ACY1
   Evidence: PMID 9518469 Closed in the default model.

24. MAR03995, EC 1.8.1.9
   cystine + H+ + NADPH => 2 cysteine + NADP+  (cytosol)
   Genes: ATG9B or TXNRD2 or TXNRD3 or TXNRD1
   Evidence: PMID 18042542 Closed in the default model.

25. MAR05381
   PAPS + thioredoxin => 2 H+ + oxidized thioredoxin + PAP + sulfite  (cytosol)
   Genes: SULT1A3 Closed in the default model.

26. MAR05385, EC 5.3.1.23
   methylthioribose-1p => S-methyl-5-thio-D-ribulose-1-phosphate  (cytosol)
   Genes: MRI1

27. MAR05386, EC 4.2.1.109
   S-methyl-5-thio-D-ribulose-1-phosphate => 2,3-diketo-5-methylthiopentyl-1-phosphate + H2O  (cytosol)
   Genes: APIP

28. Acireductone Synthase (MAR05387), EC 3.1.3.77
   2,3-diketo-5-methylthiopentyl-1-phosphate + H2O => 1,2-dihydroxy-5-(methylthio)pent-1-en-3-one + Pi  (cytosol)
   Genes: ENOPH1
   Evidence: PMID 21749716

29. Acireductone Dixoygenase 1 (MAR05389), EC 1.13.11.54
   1,2-dihydroxy-5-(methylthio)pent-1-en-3-one + O2 => 4-methylthio-2-oxobutanoic acid + formate + 2 H+  (cytosol)
   Genes: ADI1
   Evidence: PMID 21749716

30. MAR05418, EC 2.3.1.1
   CoA + H+ + N-acetylmethionine => acetyl-CoA + methionine  (mitochondria)
   Genes: NAGS
   Evidence: PMID 12594532, 12459178 Closed in the default model.

31. MAR05419, EC 2.3.1.1
   CoA + H+ + N-acetyl-L-cysteine <=> acetyl-CoA + cysteine  (mitochondria)
   Genes: NAGS
   Evidence: PMID 8898873, 7126172

32. MAR06519, EC 1.1.1.27
   3-mercaptolactate + NAD+ => H+ + mercaptopyruvate + NADH  (cytosol)
   Genes: LDHB or UEVLD or LDHC or LDHAL6A or LDHAL6B Closed in the default model.

33. MAR06520, EC 2.8.1.1
   hydrogen-cyanide + thiosulfate => H+ + sulfite + thiocyanate  (mitochondria)
   Genes: MPST or TST
   Evidence: PMID 1953758, 9070219 Closed in the default model.

34. MAR04189, EC 1.8.3.1
   H2O + O2 + sulfite => H2O2 + sulfate  (mitochondria)
   Genes: SUOX
   Evidence: PMID 12763039, 16475804, 17459792 Closed in the default model.

35. MAR08062
   dehydroalanine + NADPH + PAPS => L-cysteate + NADP+ + PAP  (cytosol)
   Genes: SULT1A3 Closed in the default model.

36. MAR08068, EC 1.1.1.37
   (S)-3-sulfolactate + NAD+ <=> 3-sulfopyruvate + H+ + NADH  (cytosol)
   Genes: MDH1 or MDH1B

37. MAR08069, EC 1.1.1.37
   (S)-3-sulfolactate + NAD+ <=> 3-sulfopyruvate + H+ + NADH  (mitochondria)
   Genes: MDH2

38. MAR08067, EC 2.6.1.1, 2.6.1.3
   3-sulfopyruvate + glutamate <=> AKG + L-cysteate  (mitochondria)
   Genes: GOT2

39. MAR08682
   cystine + 2 GSH => 2 cysteine + GSSG  (cytosol) Closed in the default model.

40. Hypotaurine Oxidase, Extracellular (MAR08974)
   O2 + 2 hypotaurine => 2 taurine  (extracellular) Closed in the default model.

Genes: MAT2B, MAT1A, MAT2A, AHCY, AHCYL2, AHCYL1, CBS, CTH, GOT1, GOT2, MTR, ABHD14A-ACY1, ACY1, PON1, PON3, PON2, MPST, TST, ATG9B, TXNRD2, TXNRD3, TXNRD1, SUOX, SULT1A3, MRI1, APIP, ENOPH1, ADI1, IL4I1, TAT, NAGS, LDHB, UEVLD, LDHC, LDHAL6A, LDHAL6B, MDH1, MDH1B, MDH2